One subsystem of AGORA2 Campylobacter jejuni subsp jejuni 2008 1025, a genome-scale metabolic model of Campylobacter jejuni subsp jejuni 2008 1025, version 2.01: 3 reactions and 3 genes.

reaction | equation | compartment | EC | gene rule | PMID
6, 7-Dihydropteridine Reductase | 6,7-dihydrobiopterin + H+ + NADH → NAD+ + 5,6,7,8-tetrahydrobiopterin | cytosol | 1.5.1.34 | CJE145_RS05785 or CJE145_RS05780 | -
GTP Cyclohydrolase I | GTP + H2O → 7,8-dihydroneopterin 3-triphosphate(4-) + Formate + H+ | cytosol | 3.5.4.16 | 889250.3.1381_1.peg | -
NADPH:6, 7-Dihydropteridine Oxidoreductase Ec:1.5.1.34 | 6,7-dihydrobiopterin + H+ + NADPH → NADP+ + 5,6,7,8-tetrahydrobiopterin | cytosol | - | CJE145_RS05780 or CJE145_RS05785 | -

Genes: CJE145_RS05785, CJE145_RS05780, 889250.3.1381_1.peg

Subsystem: Tetrahydrobiopterin metabolism